Tetracycline biosynthesis in Spirochaeta africana (strain ATCC 700263 / DSM 8902 / Z-7692)
Subsystem of Path2Models BMID000000142387, a genome-scale metabolic model of Spirochaeta africana (strain ATCC 700263 / DSM 8902 / Z-7692). It holds 1 reaction and 4 genes.
The model assigns no subsystems; reactions are grouped by the KEGG pathway of their KEGG reaction, so a group may be only a fragment of its pathway. Arrows are two-way because the pipeline did not curate directions.

- H(+) + malonyl-CoA(5-) + ADP + phosphate <-> acetyl-CoA(4-) + ATP + bicarbonate in the intracellular. Acetyl-CoA:carbon-dioxide ligase (ADP-forming) (EC 6.4.1.2), encoded by Spiaf_2211 or Spiaf_2212 or Spiaf_2213 or Spiaf_2214. KEGG R00742.

Genes: Spiaf_2211, Spiaf_2212, Spiaf_2213, Spiaf_2214